Lipoic acid metabolism in Rahnella aquatilis HX2
Subsystem of Path2Models BMID000000141968, a genome-scale metabolic model of Rahnella aquatilis HX2. It holds 6 reactions and 3 genes.
The model assigns no subsystems; reactions are grouped by the KEGG pathway of their KEGG reaction, so a group may be only a fragment of its pathway. Arrows are two-way because the pipeline did not curate directions.

reaction | equation | compartment | EC | gene rule | PMID
R07771 | AMP + a [lipoyl-carrier protein] N6-lipoyl-L-lysine <-> lipoyl-AMP(1-) + apoprotein | intracellular | 2.7.7.63 | Q7S_14015 | -
ATP:lipoate adenylyltransferase | H(+) + lipoate + ATP <-> diphosphate(3-) + lipoyl-AMP(1-) | intracellular | 2.7.7.63 | Q7S_14015 | -
lipoyl-[acp]:protein N6-lipoyltransferase | holo-[acyl-carrier protein] + a [lipoyl-carrier protein] N6-lipoyl-L-lysine <-> Lipoyl-[acp] + apoprotein | intracellular | 2.3.1.181 | Q7S_16205 | -
octanoyl-[acp]:sulfur sulfurtransferase | 2 5'-deoxyadenosine + 2 L-methionine zwitterion + Lipoyl-[acp] <-> 2 S-adenosyl-L-methionine + 2 a sulfur acceptor + octanoyl-[acyl-carrier protein] | intracellular | 2.8.1.8 | Q7S_16215 | -
protein N6-(octanoyl)lysine:sulfur sulfurtransferase | 2 5'-deoxyadenosine + 2 L-methionine zwitterion + a [lipoyl-carrier protein] N6-lipoyl-L-lysine <-> 2 S-adenosyl-L-methionine + Protein N6-(octanoyl)lysine + 2 a sulfur acceptor | intracellular | 2.8.1.8 | Q7S_16215 | -
octanoyl-[acp]:protein N6-octanoyltransferase | apoprotein + octanoyl-[acyl-carrier protein] <-> Protein N6-(octanoyl)lysine + holo-[acyl-carrier protein] | intracellular | 2.3.1.181 | Q7S_16205 | -

Genes: Q7S_16215, Q7S_16205, Q7S_14015